Lreu_LR14 (Lactobacillus_reuteri_MM41A_GEM), a genome-scale metabolic model of Limosilactobacillus reuteri: subsystems with one or two reactions
The model file names no subsystems; reactions are grouped by the subsystem or pathway that their identifiers have in BiGG, VMH, KEGG or MetaCyc, so a group may be only a fragment of its pathway.

1. 4 Aminobenzoate mitochondrial transport via diffusion
   4-Aminobenzoate [cytosol] ⇌ 4-Aminobenzoate [extracellular space]
Subsystem: Transport of unknown mechanism

1. 2-aceto-2-hydroxybutanoate synthase, EC 2.2.1.6
   2-Oxobutanoate + H+ + Pyruvate → (S)-2-Aceto-2-hydroxybutanoate + CO2  (cytosol)
   Genes: (b3670_missing and DKZ31_05740) or (b0077_missing and b0078_missing)
2. Acetolactate synthase, EC 2.2.1.6
   H+ + 2 Pyruvate → (S)-2-Acetolactate + CO2  (cytosol)
   Genes: (LLMG_RS06470_missing or LLMG_RS06480_missing or LLMG_RS06485_missing or DKZ31_05740) or ((b0077_missing and b0078_missing) or (b3670_missing and DKZ31_05740))
Subsystem: Valine, leucine, and isoleucine metabolism

1. Acetolactate decarboxylase, EC 4.1.1.5
   (S)-2-Acetolactate + H+ → R Acetoin + CO2  (cytosol)
   Genes: LLMG_RS07390_missing or DKZ31_05745
2. undecaprenol kinase
   ATP + Undecaprenol → ADP + H+ + Undecaprenyl phosphate  (cytosol)
   Genes: DKZ31_06295
Subsystem: Carbohydrate Metabolism

1. Acid phosphatase (FMN), EC 3.1.3.102, 3.1.3.2
   FMN + H2O → Phosphate + Riboflavin  (cytosol)
   Genes: b0446_missing or b3812_missing or DKZ31_10905
Subsystem: Riboflavin metabolism

1. Deoxycytidine kinase, EC 2.7.1.145, 2.7.1.213, 2.7.1.74
   ATP + Deoxycytidine ⇌ ADP + DCMP + H+  (cytosol)
   Genes: DKZ31_03700
2. Deoxyinosine kinase
   ATP + Deoxyinosine → ADP + DIMP  (cytosol)
   Genes: DKZ31_06455 or DKZ31_08640
Subsystem: Nucleotides and nucleic acids

1. Adenosylcobinamide-phosphate synthase, EC 6.3.1.10
   adenosyl-cobyric acid + 1-Aminopropan-2-ol + ATP ⇌ Adenosyl cobinamide + ADP + H+ + Phosphate  (cytosol)
   Genes: DKZ31_04475
2. Phosphopantothenate-cysteine ligase, EC 6.3.2.5
   D-4'-Phosphopantothenate + CTP + L-Cysteine → N-((R)-4-Phosphopantothenoyl)-L-cysteine + CDP + H+ + Phosphate  (cytosol)
   Genes: DKZ31_07265
Subsystem: Vitamins and Cofactor Biosynthesis

1. 4 amino 5 hydroxymethyl 2 methylpyrimidine synthetase
   5-amino-1-(5-phospho-D-ribosyl)imidazole + H2O → 4-Amino-5-hydroxymethyl-2-methylpyrimidine + Glycolaldehyde + 0.5 O2 + Phosphate  (cytosol)
   Genes: lp_3492_missing or lp_1072_missing or DKZ31_10165
2. Thiamine diphosphokinase, EC 2.7.6.2
   ATP + Thiamin → AMP + H+ + Thiamine diphosphate  (cytosol)
   Genes: DKZ31_07305
Subsystem: Thiamine metabolism

1. Phosphoribosylaminoimidazole carboxylase, EC 4.1.1.21
   5-amino-1-(5-phospho-D-ribosyl)imidazole + CO2 → 5-amino-1-(5-phospho-D-ribosyl)imidazole-4-carboxylate + H+  (cytosol)
   Genes: (DKZ31_05755 and DKZ31_05750) or (DKZ31_02005 and DKZ31_05750)
Subsystem: IMP Biosynthesis

1. alcohol dehydrogenase (propanol), EC 1.1.1.1, 1.1.1.2, 1.1.1.202
   Nicotinamide adenine dinucleotide + 1-Propanol ⇌ H+ + Nicotinamide adenine dinucleotide - reduced + Propanal  (cytosol)
   Genes: DKZ31_05390 or DKZ31_04535
Subsystem: 1 2 Propanediol Catabolism

1. N-acetylmuramoyl-L-alanine amidase, EC 3.5.1.28
   N-Acetyl-D-muramoyl-L-alanine + H2O → N-Acetyl-D-muramoate + L-Alanine  (cytosol)
   Genes: DKZ31_11000 or DKZ31_02205
Subsystem: Peptidoglycan biosynthesis

1. S-adenosylmethione:2-demthylmenaquinone methyltransferase (menaquinone 7)
   2-Demethylmenaquinone 7 + S-Adenosyl-L-methionine + Nicotinamide adenine dinucleotide phosphate - reduced → S-Adenosyl-L-homocysteine + Menaquinol 7 + Nicotinamide adenine dinucleotide phosphate  (cytosol)
   Genes: DKZ31_11310
Subsystem: Coenzymes and prosthetic groups

1. L-arginine transport via ABC system, EC 3.6.3.21
   L-Arginine [extracellular space] + ATP [cytosol] + H2O [cytosol] → ADP [cytosol] + L-Arginine [cytosol] + H+ [cytosol] + Phosphate [cytosol]
   Genes: DKZ31_06245 or DKZ31_06240
Subsystem: ATP-driven transport

1. ATP maintenance requirement, EC 3.6.1.15, 3.6.1.3, 3.6.1.5, 3.6.1.8, 3.6.3.1, 3.6.3.10, 3.6.3.11, 3.6.3.12, 3.6.3.14, 3.6.3.15, 3.6.3.16, 3.6.3.17, 3.6.3.18, 3.6.3.19, 3.6.3.2, 3.6.3.20, 3.6.3.21, 3.6.3.22, 3.6.3.23, 3.6.3.24, 3.6.3.25, 3.6.3.26, 3.6.3.27, 3.6.3.28, 3.6.3.29, 3.6.3.3, 3.6.3.30, 3.6.3.31, 3.6.3.32, 3.6.3.33, 3.6.3.34, 3.6.3.35, 3.6.3.36, 3.6.3.37, 3.6.3.38, 3.6.3.39, 3.6.3.4, 3.6.3.40, 3.6.3.41, 3.6.3.42, 3.6.3.43, 3.6.3.44, 3.6.3.46, 3.6.3.47, 3.6.3.48, 3.6.3.49, 3.6.3.5, 3.6.3.50, 3.6.3.51, 3.6.3.52, 3.6.3.53, 3.6.3.54, 3.6.3.6, 3.6.3.7, 3.6.3.8, 3.6.3.9, 3.6.4.1, 3.6.4.10, 3.6.4.11, 3.6.4.12, 3.6.4.13, 3.6.4.2, 3.6.4.3, 3.6.4.4, 3.6.4.5, 3.6.4.6, 3.6.4.7, 3.6.4.8, 3.6.4.9
   ATP + H2O → ADP + H+ + Phosphate  (cytosol)
   Genes: b0650_missing or DKZ31_07295
Subsystem: Biomass and maintenance functions

1. Cellobiose transport via PEPPyr PTS
   Cellobiose [extracellular space] + Phosphoenolpyruvate [cytosol] → 6-Phospho-beta-D-glucosyl-(1,4)-D-glucose [cytosol] + Pyruvate [cytosol]
   Genes: (((DKZ31_09230 and LLMG_RS02230_missing and LLMG_RS02225_missing and LLMG_RS02240_missing and DKZ31_06850) or (DKZ31_09230 and DKZ31_06850)) or ((DKZ31_09225 and b2715_missing and b2415_missing) or (b1737_missing and b1738_missing and b1736_missing and DKZ31_09225 and b2415_missing))) or ((((lp_3008_missing and lp_3009_missing and lp_3010_missing) or (lp_2780_missing and lp_2781_missing)) and DKZ31_09230 and DKZ31_06850) or (DKZ31_09230 and DKZ31_06850))
Subsystem: Transport, Inner Membrane

1. 4 carboxymuconolactone decarboxylase, EC 4.1.1.44
   4-Carboxymuconolactone → 5-Oxo-4,5-dihydrofuran-2-acetate + CO2 + H+  (cytosol)
   Genes: LLMG_RS11185_missing or DKZ31_09790
Subsystem: Benzoate degradation

1. Menaquinol oxidase  71 protons
   2 H+ [cytosol] + Menaquinol 7 [cytosol] + 0.5 O2 [cytosol] → H2O [cytosol] + 2 H+ [extracellular space] + Menaquinone 7 [cytosol]
   Genes: DKZ31_04915 and DKZ31_04910 and DKZ31_04905 and DKZ31_04920 Closed in the default model.
2. NADH dehydrogenase  Menaquinone 7  no proton
   H+ + Menaquinone 7 + Nicotinamide adenine dinucleotide - reduced → Menaquinol 7 + Nicotinamide adenine dinucleotide  (cytosol)
   Genes: (DKZ31_04925 or LLMG_RS08715_missing) or (DKZ31_04925 or lp_1069_missing) Closed in the default model.
Subsystem: Membrane bioenergetics

1. dihydroneopterin aldolase
   Dihydroneopterin [default] → 2 Amino 4 hydroxy 6 hydroxymethyl 7 8 dihydropteridine [cytosol] + Glycolaldehyde [cytosol]
   Genes: DKZ31_07735
Subsystem: Folate biosynthesis

1. Formylmethionine deformylase, EC 3.5.1.31
   N Formyl L methionine + H2O → Formate + L-Methionine  (cytosol)
   Genes: DKZ31_03745 or DKZ31_03150
2. ribosylhomocysteinase, EC 4.4.1.21
   H2O + S-Ribosyl-L-homocysteine → L-Homocysteine + D-Ribose  (cytosol)
   Genes: DKZ31_09515
Subsystem: Amino acids and related molecules

1. farnesyltranstransferase, EC 2.5.1.29
   Farnesyl diphosphate + Isopentenyl diphosphate → Geranylgeranyl diphosphate + Diphosphate  (cytosol)
   Genes: DKZ31_07230 or DKZ31_11250
2. Hydroxymethylglutaryl CoA synthase, EC 2.3.3.10
   Coenzyme A + H+ + Hydroxymethylglutaryl CoA ⇌ Acetoacetyl-CoA + Acetyl-CoA + H2O  (cytosol)
   Genes: DKZ31_07560
Subsystem: Cholesterol metabolism

1. glycerol-3-phosphate cytidylyltransferase, EC 2.7.7.39
   CTP + Glycerol 3-phosphate + H+ → CDPglycerol + Diphosphate  (cytosol)
   Genes: DKZ31_08080
2. trans-hexaprenyltranstransferase, EC 2.5.1.-
   all-trans-Hexaprenyl diphosphate + Isopentenyl diphosphate → All-trans-Heptaprenyl diphosphate + Diphosphate  (cytosol)
   Genes: DKZ31_11250
Subsystem: Teichoic acid biosynthesis

1. Galactose 1 phosphate uridylyltransferase, EC 2.7.7.10, 2.7.7.64
   Alpha-D-Galactose 1-phosphate + H+ + UTP ⇌ Diphosphate + UDPgalactose  (cytosol)
   Genes: DKZ31_02525
2. Raffinose galactohydrolase, EC 3.2.1, 3.2.1.22
   H2O [cytosol] + Raffinose [default] → D-Galactose [cytosol] + Sucrose [default]
   Genes: DKZ31_00915
Subsystem: Galactose metabolism

1. Galactosyltransferase I (LPS core synthesis)
   Glucosyl-inner core oligosaccharide lipid A + UDPglucose → Galactosyl-glucosyl-inner core oligosaccharide lipid A + H+ + UDP  (cytosol)
   Genes: DKZ31_02375
2. Galactofuranosyltransferase (LPS O16 antigen biosynthesis)
   Glucosyl-O-acetyl-rhamanosyl-N-acetylglucosamyl-undecaprenyl diphosphate + UDP-D-galacto-1,4-furanose → Galactofuranosyl-glucosyl-O-acetyl-rhamanosyl-N-acetylglucosamyl-undecaprenyl diphosphate + H+ + UDP  (cytosol)
   Genes: DKZ31_02380
Subsystem: Lipopolysaccharide Biosynthesis / Recycling

1. Glutamine synthetase, EC 6.3.1.2
   ATP + L-Glutamate + Ammonium → ADP + L-Glutamine + H+ + Phosphate  (cytosol)
   Genes: DKZ31_03635
2. Glutaminase, EC 1.4.1.13, 1.4.7.1, 3.5.1.2, 3.5.1.38, 4.3.3.6, 6.3.4.2, 6.3.5.2, 6.3.5.4, 6.3.5.5
   L-Glutamine + H2O → L-Glutamate + Ammonium  (cytosol)
   Genes: b0485_missing or DKZ31_10835
Subsystem: Glutamate metabolism

1. 4-aminobutyrate/glutamate antiport
   4-Aminobutanoate [cytosol] + L-Glutamate [default] ⇌ 4-Aminobutanoate [extracellular space] + L-Glutamate [cytosol]
   Genes: LLMG_RS05965_missing
Subsystem: Putative Transporters

1. glycerate kinase, EC 2.7.1.31
   ATP + (R)-Glycerate → 3-Phospho-D-glycerate + ADP + H+  (cytosol)
   Genes: DKZ31_03110
Subsystem: Glyoxylate Metabolism

1. histidine decarboxylase, EC 4.1.1.22, 4.1.1.28
   H+ + L-Histidine → CO2 + Histamine  (cytosol)
   Genes: DKZ31_02825
2. Phosphoribosylpyrophosphate synthetase, EC 2.7.6.1
   ATP + Alpha-D-Ribose 5-phosphate ⇌ AMP + H+ + 5-Phospho-alpha-D-ribose 1-diphosphate  (cytosol)
   Genes: (DKZ31_06135 or LLMG_RS10225_missing) or (DKZ31_06135 or DKZ31_03050)
Subsystem: Histidine metabolism

1. alpha-glucosidase, EC 3.2.1.20
   H2O + Maltose → 2 D-Glucose  (cytosol)
   Genes: DKZ31_10515
2. Maltose phosphorylase, EC 2.4.1.8
   Maltose + Phosphate ⇌ Beta D Glucose 1 phosphate + D-Glucose  (cytosol)
   Genes: ((DKZ31_05860 or LLMG_RS02310_missing) or (DKZ31_05860 or lp_0028_missing or lp_1730_missing or lp_3530_missing)) or (DKZ31_05860 or DKZ31_08695)
Subsystem: Starch and sucrose metabolism

1. NAPRTase (rev), EC 2.4.2.11
   H+ + Nicotinate + 5-Phospho-alpha-D-ribose 1-diphosphate → Nicotinate D-ribonucleotide + Diphosphate  (cytosol)
   Genes: DKZ31_07055 or DKZ31_04190
Subsystem: Nicotinate and nicotinamide metabolism

1. Pyrazinamidase, EC 3.5.1.107
   H2O + Maleamate → Maleate + Ammonium  (cytosol)
   Genes: DKZ31_07060
Subsystem: Aromatic Compounds Degradation, Nicotinic acid pathway

1. D sorbitol dehydrogenase, EC 1.1.1.14, 1.1.1.15
   Nicotinamide adenine dinucleotide [cytosol] + D-Sorbitol [default] → D-Fructose [cytosol] + H+ [cytosol] + Nicotinamide adenine dinucleotide - reduced [cytosol]
   Genes: DKZ31_06985
Subsystem: Fructose and mannose metabolism

1. D-sorbitol transport via PEP:Pyr PTS
   Phosphoenolpyruvate [cytosol] + D-Sorbitol [extracellular space] → Pyruvate [cytosol] + D-Sorbitol 6-phosphate [cytosol]
   Genes: ((lp_3652_missing and lp_3653_missing and lp_3654_missing) or (lp_3618_missing and lp_3619_missing and lp_3620_missing)) and DKZ31_09230 and DKZ31_06850
Subsystem: PEP-dependent transporter

1. selenocysteine lyase
   Reduced dithiothreitol + L-Selenocysteine → L-Alanine + Oxidized dithiothreitol + H+ + Selenide  (cytosol)
   Genes: DKZ31_10735 or DKZ31_03020 or DKZ31_00825
Subsystem: Selenoamino acid metabolism

1. Sucrose transport via permease
   Sucrose [extracellular space] ⇌ Sucrose [default]
   Genes: DKZ31_05445
Subsystem: Transport, Outer Membrane Porin

1. Tryptophan transaminase, EC 2.6.1.27
   2-Oxoglutarate + L-Tryptophan ⇌ L-Glutamate + Indolepyruvate  (cytosol)
   Genes: DKZ31_09680 or (DKZ31_09975 or lp_2684_missing)
Subsystem: Tryptophan metabolism

1. undecaprenyl-diphosphate synthase
   all-trans-Decaprenyl diphosphate + Isopentenyl diphosphate → Diphosphate + Undecaprenyl diphosphate  (cytosol)
   Genes: DKZ31_08085
Subsystem: Polyprenyl Metabolism